One subsystem of modelKMX_Humantransferin (edkerk/pcSecYeastSpecies), a genome-scale metabolic model of an organism or community that the file does not name: 21470 reactions and 269 genes (part 30 of 97).
The model file names no subsystems; reactions are grouped by the subsystem or pathway that their identifiers have in BiGG, VMH, KEGG or MetaCyc, so a group may be only a fragment of its pathway.

4487. KLMA_70381_COPII_TransM_ERGL1B_sec_Sec12p_Sar1p_Sec23p_Sec24p_Bet1p_Bos1p_complex Pre budding complex forming for soluble proteins
   H2O[endoplasmic reticulum] + GTP [endoplasmic reticulum] + KLMA_70381 [endoplasmic reticulum] -> H+[endoplasmic reticulum] + GDP [endoplasmic reticulum] + phosphate [endoplasmic reticulum] + KLMA_70381_COP_coated [endoplasmic reticulum]

4488. KLMA_70381_COPII_common_ERGLA_Sec12p_Sar1p_Sec23p_Sec24p_Erv29p COPII formation
   KLMA_70381_COP_coated [endoplasmic reticulum] -> KLMA 70381 COP coated [cytoplasm]

4489. KLMA_70381_COPII_common_ERGLA_Ypt1p_Uso1p_bug1p_Bet3p_Bet5p_Trs20p_Trs23p_Trs31p_Trs33p COPII fusion
   H2O [cytoplasm] + GTP [cytoplasm] + KLMA 70381 COP coated [cytoplasm] -> H+ [cytoplasm] + phosphate [cytoplasm] + GDP [cytoplasm] + KLMA_70381[Golgi] [Golgi]

4490. KLMA 70382 ERAD misfold sec Kar2p complex
   16 H2O[endoplasmic reticulum] + 16 ATP [endoplasmic reticulum] + KLMA_70382 [endoplasmic reticulum] -> 16 H+[endoplasmic reticulum] + 16 phosphate [endoplasmic reticulum] + 16 ADP [endoplasmic reticulum] + KLMA_70382_misf [endoplasmic reticulum]

4491. KLMA 70382 cycle accumulation sec acc kar2p complex
   160 H2O[endoplasmic reticulum] + 160 ATP [endoplasmic reticulum] + KLMA_70382_misf2 [endoplasmic reticulum] -> 160 H+[endoplasmic reticulum] + 160 phosphate [endoplasmic reticulum] + 160 ADP [endoplasmic reticulum] + KLMA_70382_misfolding_acc [endoplasmic reticulum]

4492. KLMA_70382_COPII_TransM_ERGL1B_sec_Sec12p_Sar1p_Sec23p_Sec24p_Bet1p_Bos1p_complex Pre budding complex forming for soluble proteins
   H2O[endoplasmic reticulum] + GTP [endoplasmic reticulum] + KLMA_70382 [endoplasmic reticulum] -> H+[endoplasmic reticulum] + GDP [endoplasmic reticulum] + phosphate [endoplasmic reticulum] + KLMA_70382_COP_coated [endoplasmic reticulum]

4493. KLMA_70382_COPII_common_ERGLA_Sec12p_Sar1p_Sec23p_Sec24p_Erv29p COPII formation
   KLMA_70382_COP_coated [endoplasmic reticulum] -> KLMA 70382 COP coated [cytoplasm]

4494. KLMA_70382_COPII_common_ERGLA_Ypt1p_Uso1p_bug1p_Bet3p_Bet5p_Trs20p_Trs23p_Trs31p_Trs33p COPII fusion
   H2O [cytoplasm] + GTP [cytoplasm] + KLMA 70382 COP coated [cytoplasm] -> H+ [cytoplasm] + phosphate [cytoplasm] + GDP [cytoplasm] + KLMA_70382[Golgi] [Golgi]

4495. KLMA 70383 ERAD misfold sec Kar2p complex
   16 H2O[endoplasmic reticulum] + 16 ATP [endoplasmic reticulum] + KLMA_70383 [endoplasmic reticulum] -> 16 H+[endoplasmic reticulum] + 16 phosphate [endoplasmic reticulum] + 16 ADP [endoplasmic reticulum] + KLMA_70383_misf [endoplasmic reticulum]

4496. KLMA 70383 cycle accumulation sec acc kar2p complex
   160 H2O[endoplasmic reticulum] + 160 ATP [endoplasmic reticulum] + KLMA_70383_misf2 [endoplasmic reticulum] -> 160 H+[endoplasmic reticulum] + 160 phosphate [endoplasmic reticulum] + 160 ADP [endoplasmic reticulum] + KLMA_70383_misfolding_acc [endoplasmic reticulum]

4497. KLMA_70383_COPII_TransM_ERGL1B_sec_Sec12p_Sar1p_Sec23p_Sec24p_Bet1p_Bos1p_complex Pre budding complex forming for soluble proteins
   H2O[endoplasmic reticulum] + GTP [endoplasmic reticulum] + KLMA_70383 [endoplasmic reticulum] -> H+[endoplasmic reticulum] + GDP [endoplasmic reticulum] + phosphate [endoplasmic reticulum] + KLMA_70383_COP_coated [endoplasmic reticulum]

4498. KLMA_70383_COPII_common_ERGLA_Sec12p_Sar1p_Sec23p_Sec24p_Erv29p COPII formation
   KLMA_70383_COP_coated [endoplasmic reticulum] -> KLMA 70383 COP coated [cytoplasm]

4499. KLMA_70383_COPII_common_ERGLA_Ypt1p_Uso1p_bug1p_Bet3p_Bet5p_Trs20p_Trs23p_Trs31p_Trs33p COPII fusion
   H2O [cytoplasm] + GTP [cytoplasm] + KLMA 70383 COP coated [cytoplasm] -> H+ [cytoplasm] + phosphate [cytoplasm] + GDP [cytoplasm] + KLMA_70383[Golgi] [Golgi]

4500. KLMA 70384 ERAD misfold sec Kar2p complex
   14 H2O[endoplasmic reticulum] + 14 ATP [endoplasmic reticulum] + KLMA_70384 [endoplasmic reticulum] -> 14 H+[endoplasmic reticulum] + 14 phosphate [endoplasmic reticulum] + 14 ADP [endoplasmic reticulum] + KLMA_70384_misf [endoplasmic reticulum]

4501. KLMA 70384 cycle accumulation sec acc kar2p complex
   140 H2O[endoplasmic reticulum] + 140 ATP [endoplasmic reticulum] + KLMA_70384_misf2 [endoplasmic reticulum] -> 140 H+[endoplasmic reticulum] + 140 phosphate [endoplasmic reticulum] + 140 ADP [endoplasmic reticulum] + KLMA_70384_misfolding_acc [endoplasmic reticulum]

4502. KLMA_70384_COPII_TransM_ERGL1B_sec_Sec12p_Sar1p_Sec23p_Sec24p_Bet1p_Bos1p_complex Pre budding complex forming for soluble proteins
   H2O[endoplasmic reticulum] + GTP [endoplasmic reticulum] + KLMA_70384 [endoplasmic reticulum] -> H+[endoplasmic reticulum] + GDP [endoplasmic reticulum] + phosphate [endoplasmic reticulum] + KLMA_70384_COP_coated [endoplasmic reticulum]

4503. KLMA_70384_COPII_common_ERGLA_Sec12p_Sar1p_Sec23p_Sec24p_Erv29p COPII formation
   KLMA_70384_COP_coated [endoplasmic reticulum] -> KLMA 70384 COP coated [cytoplasm]

4504. KLMA_70384_COPII_common_ERGLA_Ypt1p_Uso1p_bug1p_Bet3p_Bet5p_Trs20p_Trs23p_Trs31p_Trs33p COPII fusion
   H2O [cytoplasm] + GTP [cytoplasm] + KLMA 70384 COP coated [cytoplasm] -> H+ [cytoplasm] + phosphate [cytoplasm] + GDP [cytoplasm] + KLMA_70384[Golgi] [Golgi]

4505. KLMA_70427_ERNG_FLI_NG_Cwh41p_complex ER Glycan trimming I
   3 H2O[endoplasmic reticulum] + KLMA_70427_G3M9 [endoplasmic reticulum] -> 3 D-glucose[endoplasmic reticulum] + KLMA_70427_G2M9 [endoplasmic reticulum]

4506. KLMA_70427_ERNG_FLII_NG_Rot2p_complex ER Glycan trimming II
   3 H2O[endoplasmic reticulum] + KLMA_70427_G2M9 [endoplasmic reticulum] -> 3 D-glucose[endoplasmic reticulum] + KLMA_70427_G1M9 [endoplasmic reticulum]

4507. KLMA_70427_ERNG_FLIII_NG_Rot2p_complex ER Glycan trimming III
   3 H2O[endoplasmic reticulum] + KLMA_70427_G1M9 [endoplasmic reticulum] -> 3 D-glucose[endoplasmic reticulum] + KLMA_70427_M9 [endoplasmic reticulum]

4508. KLMA_70427_ERNG_FLIV_NG_Mns1p_complex ER demanosylation I
   3 H2O[endoplasmic reticulum] + KLMA_70427_M9 [endoplasmic reticulum] -> 3 D-mannose [endoplasmic reticulum] + KLMA_70427_M8 [endoplasmic reticulum]

4509. KLMA_70427_M8_COPII_TransM_ERGL1B_sec_Sec12p_Sar1p_Sec23p_Sec24p_Bet1p_Bos1p_complex Pre budding complex forming for soluble proteins
   H2O[endoplasmic reticulum] + GTP [endoplasmic reticulum] + KLMA_70427_M8 [endoplasmic reticulum] -> H+[endoplasmic reticulum] + GDP [endoplasmic reticulum] + phosphate [endoplasmic reticulum] + KLMA_70427_M8_COP_coated [endoplasmic reticulum]

4510. KLMA_70427_M8_COPII_common_ERGLA_Sec12p_Sar1p_Sec23p_Sec24p_Erv29p COPII formation
   KLMA_70427_M8_COP_coated [endoplasmic reticulum] -> KLMA 70427 M8 COP coated [cytoplasm]

4511. KLMA_70427_M8_COPII_common_ERGLA_Ypt1p_Uso1p_bug1p_Bet3p_Bet5p_Trs20p_Trs23p_Trs31p_Trs33p COPII fusion
   H2O [cytoplasm] + GTP [cytoplasm] + KLMA 70427 M8 COP coated [cytoplasm] -> H+ [cytoplasm] + phosphate [cytoplasm] + GDP [cytoplasm] + KLMA 70427 M8[Golgi] [Golgi]

4512. KLMA 70427 M9 ERAD misfold sec Kar2p complex
   10 H2O[endoplasmic reticulum] + 10 ATP [endoplasmic reticulum] + KLMA_70427_M9 [endoplasmic reticulum] -> 10 H+[endoplasmic reticulum] + 10 phosphate [endoplasmic reticulum] + 10 ADP [endoplasmic reticulum] + KLMA_70427_M9_misf [endoplasmic reticulum]

4513. KLMA_60037_GPI_the luminal part of the protein is attached to a GPI anchor via a phosphoethanolaminethe luminal part of the protein is attached to a GPI anchor via a phosphoethanolamine_GPIR_complex
   6-O-2-O-((2-aminoethyl)phosphoryl)-alpha-D-mannosyl-(1-2)-{alpha-D-mannosyl-2-O-((2-aminoethyl)phosphoryl)-(1-2)-alpha-D-mannosyl-(1-6)-2-O-((2-aminoethyl)phosphoryl)-alpha-D-mannosyl-(1-4)-alpha-D-glucosaminyl}-O-acyl-1-phosphatidyl-1D-myo-inositol [endoplasmic reticulum] + KLMA_60037 [endoplasmic reticulum] -> H2O[endoplasmic reticulum] + KLMA_60037_GPI_G1 [endoplasmic reticulum]

4514. KLMA_60037_GPI_removes the acyl chain from the inositol_Bst1p
   KLMA_60037_GPI_G1 [endoplasmic reticulum] -> palmitate [endoplasmic reticulum membrane] + KLMA_60037_GPI_G2 [endoplasmic reticulum]

4515. KLMA_70427_M9_ER demanosylation_s_ERAD3A_sec_Mns1p_complex
   3 H2O[endoplasmic reticulum] + KLMA_70427_M9_misf_G1 [endoplasmic reticulum] -> 3 D-mannose [endoplasmic reticulum] + KLMA_70427_M9_misf_G2 [endoplasmic reticulum]

4516. KLMA_70427_M9_ERNG_FL_NG_Htm1p_Pdi1P complex ER demanosylation
   3 H2O[endoplasmic reticulum] + KLMA_70427_M9_misf_G2 [endoplasmic reticulum] -> 3 D-mannose [endoplasmic reticulum] + KLMA_70427_M9_misf_G3 [endoplasmic reticulum]

4517. KLMA 70427 M9 cycle accumulation sec acc kar2p complex
   100 H2O[endoplasmic reticulum] + 100 ATP [endoplasmic reticulum] + KLMA_70427_M9_misf2 [endoplasmic reticulum] -> 100 H+[endoplasmic reticulum] + 100 phosphate [endoplasmic reticulum] + 100 ADP [endoplasmic reticulum] + KLMA_70427_M9_misfolding_acc [endoplasmic reticulum]

4518. KLMA 70436 ERAD misfold sec Kar2p complex
   18 H2O[endoplasmic reticulum] + 18 ATP [endoplasmic reticulum] + KLMA_70436 [endoplasmic reticulum] -> 18 H+[endoplasmic reticulum] + 18 phosphate [endoplasmic reticulum] + 18 ADP [endoplasmic reticulum] + KLMA_70436_misf [endoplasmic reticulum]

4519. KLMA 70436 cycle accumulation sec acc kar2p complex
   180 H2O[endoplasmic reticulum] + 180 ATP [endoplasmic reticulum] + KLMA_70436_misf2 [endoplasmic reticulum] -> 180 H+[endoplasmic reticulum] + 180 phosphate [endoplasmic reticulum] + 180 ADP [endoplasmic reticulum] + KLMA_70436_misfolding_acc [endoplasmic reticulum]

4520. KLMA_70436_COPII_TransM_ERGL1B_sec_Sec12p_Sar1p_Sec23p_Sec24p_Bet1p_Bos1p_complex Pre budding complex forming for soluble proteins
   H2O[endoplasmic reticulum] + GTP [endoplasmic reticulum] + KLMA_70436 [endoplasmic reticulum] -> H+[endoplasmic reticulum] + GDP [endoplasmic reticulum] + phosphate [endoplasmic reticulum] + KLMA_70436_COP_coated [endoplasmic reticulum]

4521. KLMA_70436_COPII_common_ERGLA_Sec12p_Sar1p_Sec23p_Sec24p_Erv29p COPII formation
   KLMA_70436_COP_coated [endoplasmic reticulum] -> KLMA 70436 COP coated [cytoplasm]

4522. KLMA_70436_COPII_common_ERGLA_Ypt1p_Uso1p_bug1p_Bet3p_Bet5p_Trs20p_Trs23p_Trs31p_Trs33p COPII fusion
   H2O [cytoplasm] + GTP [cytoplasm] + KLMA 70436 COP coated [cytoplasm] -> H+ [cytoplasm] + phosphate [cytoplasm] + GDP [cytoplasm] + KLMA_70436[Golgi] [Golgi]

4523. KLMA 70455 ERAD misfold sec Kar2p complex
   7 H2O[endoplasmic reticulum] + 7 ATP [endoplasmic reticulum] + KLMA_70455 [endoplasmic reticulum] -> 7 H+[endoplasmic reticulum] + 7 phosphate [endoplasmic reticulum] + 7 ADP [endoplasmic reticulum] + KLMA_70455_misf [endoplasmic reticulum]

4524. KLMA 70455 cycle accumulation sec acc kar2p complex
   70 H2O[endoplasmic reticulum] + 70 ATP [endoplasmic reticulum] + KLMA_70455_misf2 [endoplasmic reticulum] -> 70 H+[endoplasmic reticulum] + 70 phosphate [endoplasmic reticulum] + 70 ADP [endoplasmic reticulum] + KLMA_70455_misfolding_acc [endoplasmic reticulum]

4525. KLMA_70455_COPII_TransM_ERGL1B_sec_Sec12p_Sar1p_Sec23p_Sec24p_Bet1p_Bos1p_complex Pre budding complex forming for soluble proteins
   H2O[endoplasmic reticulum] + GTP [endoplasmic reticulum] + KLMA_70455 [endoplasmic reticulum] -> H+[endoplasmic reticulum] + GDP [endoplasmic reticulum] + phosphate [endoplasmic reticulum] + KLMA_70455_COP_coated [endoplasmic reticulum]

4526. KLMA_70455_COPII_common_ERGLA_Sec12p_Sar1p_Sec23p_Sec24p_Erv29p COPII formation
   KLMA_70455_COP_coated [endoplasmic reticulum] -> KLMA 70455 COP coated [cytoplasm]

4527. KLMA_70455_COPII_common_ERGLA_Ypt1p_Uso1p_bug1p_Bet3p_Bet5p_Trs20p_Trs23p_Trs31p_Trs33p COPII fusion
   H2O [cytoplasm] + GTP [cytoplasm] + KLMA 70455 COP coated [cytoplasm] -> H+ [cytoplasm] + phosphate [cytoplasm] + GDP [cytoplasm] + KLMA_70455[Golgi] [Golgi]

4528. KLMA_70456_ERNG_FLI_NG_Cwh41p_complex ER Glycan trimming I
   5 H2O[endoplasmic reticulum] + KLMA_70456_G3M9 [endoplasmic reticulum] -> 5 D-glucose[endoplasmic reticulum] + KLMA_70456_G2M9 [endoplasmic reticulum]

4529. KLMA_70456_ERNG_FLII_NG_Rot2p_complex ER Glycan trimming II
   5 H2O[endoplasmic reticulum] + KLMA_70456_G2M9 [endoplasmic reticulum] -> 5 D-glucose[endoplasmic reticulum] + KLMA_70456_G1M9 [endoplasmic reticulum]

4530. KLMA_70456_ERNG_FLIII_NG_Rot2p_complex ER Glycan trimming III
   5 H2O[endoplasmic reticulum] + KLMA_70456_G1M9 [endoplasmic reticulum] -> 5 D-glucose[endoplasmic reticulum] + KLMA_70456_M9 [endoplasmic reticulum]

4531. KLMA_70456_ERNG_FLIV_NG_Mns1p_complex ER demanosylation I
   5 H2O[endoplasmic reticulum] + KLMA_70456_M9 [endoplasmic reticulum] -> 5 D-mannose [endoplasmic reticulum] + KLMA_70456_M8 [endoplasmic reticulum]

4532. KLMA_70456_M8_COPII_TransM_ERGL1B_sec_Sec12p_Sar1p_Sec23p_Sec24p_Bet1p_Bos1p_complex Pre budding complex forming for soluble proteins
   H2O[endoplasmic reticulum] + GTP [endoplasmic reticulum] + KLMA_70456_M8 [endoplasmic reticulum] -> H+[endoplasmic reticulum] + GDP [endoplasmic reticulum] + phosphate [endoplasmic reticulum] + KLMA_70456_M8_COP_coated [endoplasmic reticulum]

4533. KLMA_70456_M8_COPII_common_ERGLA_Sec12p_Sar1p_Sec23p_Sec24p_Erv29p COPII formation
   KLMA_70456_M8_COP_coated [endoplasmic reticulum] -> KLMA 70456 M8 COP coated [cytoplasm]

4534. KLMA_70456_M8_COPII_common_ERGLA_Ypt1p_Uso1p_bug1p_Bet3p_Bet5p_Trs20p_Trs23p_Trs31p_Trs33p COPII fusion
   H2O [cytoplasm] + GTP [cytoplasm] + KLMA 70456 M8 COP coated [cytoplasm] -> H+ [cytoplasm] + phosphate [cytoplasm] + GDP [cytoplasm] + KLMA 70456 M8[Golgi] [Golgi]

4535. KLMA 70456 M9 ERAD misfold sec Kar2p complex
   18 H2O[endoplasmic reticulum] + 18 ATP [endoplasmic reticulum] + KLMA_70456_M9 [endoplasmic reticulum] -> 18 H+[endoplasmic reticulum] + 18 phosphate [endoplasmic reticulum] + 18 ADP [endoplasmic reticulum] + KLMA_70456_M9_misf [endoplasmic reticulum]

4536. KLMA_70456_M9_ER demanosylation_s_ERAD3A_sec_Mns1p_complex
   5 H2O[endoplasmic reticulum] + KLMA_70456_M9_misf_G1 [endoplasmic reticulum] -> 5 D-mannose [endoplasmic reticulum] + KLMA_70456_M9_misf_G2 [endoplasmic reticulum]

4537. KLMA_70456_M9_ERNG_FL_NG_Htm1p_Pdi1P complex ER demanosylation
   5 H2O[endoplasmic reticulum] + KLMA_70456_M9_misf_G2 [endoplasmic reticulum] -> 5 D-mannose [endoplasmic reticulum] + KLMA_70456_M9_misf_G3 [endoplasmic reticulum]

4538. KLMA 70456 M9 cycle accumulation sec acc kar2p complex
   180 H2O[endoplasmic reticulum] + 180 ATP [endoplasmic reticulum] + KLMA_70456_M9_misf2 [endoplasmic reticulum] -> 180 H+[endoplasmic reticulum] + 180 phosphate [endoplasmic reticulum] + 180 ADP [endoplasmic reticulum] + KLMA_70456_M9_misfolding_acc [endoplasmic reticulum]

4539. KLMA 70459 ERAD misfold sec Kar2p complex
   12 H2O[endoplasmic reticulum] + 12 ATP [endoplasmic reticulum] + KLMA_70459 [endoplasmic reticulum] -> 12 H+[endoplasmic reticulum] + 12 phosphate [endoplasmic reticulum] + 12 ADP [endoplasmic reticulum] + KLMA_70459_misf [endoplasmic reticulum]

4540. KLMA 70459 cycle accumulation sec acc kar2p complex
   120 H2O[endoplasmic reticulum] + 120 ATP [endoplasmic reticulum] + KLMA_70459_misf2 [endoplasmic reticulum] -> 120 H+[endoplasmic reticulum] + 120 phosphate [endoplasmic reticulum] + 120 ADP [endoplasmic reticulum] + KLMA_70459_misfolding_acc [endoplasmic reticulum]

4541. KLMA_70459_COPII_TransM_ERGL1B_sec_Sec12p_Sar1p_Sec23p_Sec24p_Bet1p_Bos1p_complex Pre budding complex forming for soluble proteins
   H2O[endoplasmic reticulum] + GTP [endoplasmic reticulum] + KLMA_70459 [endoplasmic reticulum] -> H+[endoplasmic reticulum] + GDP [endoplasmic reticulum] + phosphate [endoplasmic reticulum] + KLMA_70459_COP_coated [endoplasmic reticulum]

4542. KLMA_70459_COPII_common_ERGLA_Sec12p_Sar1p_Sec23p_Sec24p_Erv29p COPII formation
   KLMA_70459_COP_coated [endoplasmic reticulum] -> KLMA 70459 COP coated [cytoplasm]

4543. KLMA_70459_COPII_common_ERGLA_Ypt1p_Uso1p_bug1p_Bet3p_Bet5p_Trs20p_Trs23p_Trs31p_Trs33p COPII fusion
   H2O [cytoplasm] + GTP [cytoplasm] + KLMA 70459 COP coated [cytoplasm] -> H+ [cytoplasm] + phosphate [cytoplasm] + GDP [cytoplasm] + KLMA_70459[Golgi] [Golgi]

4544. KLMA 70462 ERAD misfold sec Kar2p complex
   13 H2O[endoplasmic reticulum] + 13 ATP [endoplasmic reticulum] + KLMA_70462 [endoplasmic reticulum] -> 13 H+[endoplasmic reticulum] + 13 phosphate [endoplasmic reticulum] + 13 ADP [endoplasmic reticulum] + KLMA_70462_misf [endoplasmic reticulum]

4545. KLMA 70462 cycle accumulation sec acc kar2p complex
   130 H2O[endoplasmic reticulum] + 130 ATP [endoplasmic reticulum] + KLMA_70462_misf2 [endoplasmic reticulum] -> 130 H+[endoplasmic reticulum] + 130 phosphate [endoplasmic reticulum] + 130 ADP [endoplasmic reticulum] + KLMA_70462_misfolding_acc [endoplasmic reticulum]

4546. KLMA_70462_COPII_TransM_ERGL1B_sec_Sec12p_Sar1p_Sec23p_Sec24p_Bet1p_Bos1p_complex Pre budding complex forming for soluble proteins
   H2O[endoplasmic reticulum] + GTP [endoplasmic reticulum] + KLMA_70462 [endoplasmic reticulum] -> H+[endoplasmic reticulum] + GDP [endoplasmic reticulum] + phosphate [endoplasmic reticulum] + KLMA_70462_COP_coated [endoplasmic reticulum]

4547. KLMA_70462_COPII_common_ERGLA_Sec12p_Sar1p_Sec23p_Sec24p_Erv29p COPII formation
   KLMA_70462_COP_coated [endoplasmic reticulum] -> KLMA 70462 COP coated [cytoplasm]

4548. KLMA_70462_COPII_common_ERGLA_Ypt1p_Uso1p_bug1p_Bet3p_Bet5p_Trs20p_Trs23p_Trs31p_Trs33p COPII fusion
   H2O [cytoplasm] + GTP [cytoplasm] + KLMA 70462 COP coated [cytoplasm] -> H+ [cytoplasm] + phosphate [cytoplasm] + GDP [cytoplasm] + KLMA_70462[Golgi] [Golgi]

4549. KLMA_80005_ERNG_FLI_NG_Cwh41p_complex ER Glycan trimming I
   H2O[endoplasmic reticulum] + KLMA_80005_G3M9 [endoplasmic reticulum] -> D-glucose[endoplasmic reticulum] + KLMA_80005_G2M9 [endoplasmic reticulum]

4550. KLMA_80005_ERNG_FLII_NG_Rot2p_complex ER Glycan trimming II
   H2O[endoplasmic reticulum] + KLMA_80005_G2M9 [endoplasmic reticulum] -> D-glucose[endoplasmic reticulum] + KLMA_80005_G1M9 [endoplasmic reticulum]

4551. KLMA_80005_ERNG_FLIII_NG_Rot2p_complex ER Glycan trimming III
   H2O[endoplasmic reticulum] + KLMA_80005_G1M9 [endoplasmic reticulum] -> D-glucose[endoplasmic reticulum] + KLMA_80005_M9 [endoplasmic reticulum]

4552. KLMA_80005_ERNG_FLIV_NG_Mns1p_complex ER demanosylation I
   H2O[endoplasmic reticulum] + KLMA_80005_M9 [endoplasmic reticulum] -> D-mannose [endoplasmic reticulum] + KLMA_80005_M8 [endoplasmic reticulum]

4553. KLMA_80005_M8_COPII_TransM_ERGL1B_sec_Sec12p_Sar1p_Sec23p_Sec24p_Bet1p_Bos1p_complex Pre budding complex forming for soluble proteins
   H2O[endoplasmic reticulum] + GTP [endoplasmic reticulum] + KLMA_80005_M8 [endoplasmic reticulum] -> H+[endoplasmic reticulum] + GDP [endoplasmic reticulum] + phosphate [endoplasmic reticulum] + KLMA_80005_M8_COP_coated [endoplasmic reticulum]

4554. KLMA_80005_M8_COPII_common_ERGLA_Sec12p_Sar1p_Sec23p_Sec24p_Erv29p COPII formation
   KLMA_80005_M8_COP_coated [endoplasmic reticulum] -> KLMA 80005 M8 COP coated [cytoplasm]

4555. KLMA_80005_M8_COPII_common_ERGLA_Ypt1p_Uso1p_bug1p_Bet3p_Bet5p_Trs20p_Trs23p_Trs31p_Trs33p COPII fusion
   H2O [cytoplasm] + GTP [cytoplasm] + KLMA 80005 M8 COP coated [cytoplasm] -> H+ [cytoplasm] + phosphate [cytoplasm] + GDP [cytoplasm] + KLMA 80005 M8[Golgi] [Golgi]

4556. KLMA 80005 M9 ERAD misfold sec Kar2p complex
   11 H2O[endoplasmic reticulum] + 11 ATP [endoplasmic reticulum] + KLMA_80005_M9 [endoplasmic reticulum] -> 11 H+[endoplasmic reticulum] + 11 phosphate [endoplasmic reticulum] + 11 ADP [endoplasmic reticulum] + KLMA_80005_M9_misf [endoplasmic reticulum]

4557. KLMA_80005_M9_ER demanosylation_s_ERAD3A_sec_Mns1p_complex
   H2O[endoplasmic reticulum] + KLMA_80005_M9_misf_G1 [endoplasmic reticulum] -> D-mannose [endoplasmic reticulum] + KLMA_80005_M9_misf_G2 [endoplasmic reticulum]

4558. KLMA_80005_M9_ERNG_FL_NG_Htm1p_Pdi1P complex ER demanosylation
   H2O[endoplasmic reticulum] + KLMA_80005_M9_misf_G2 [endoplasmic reticulum] -> D-mannose [endoplasmic reticulum] + KLMA_80005_M9_misf_G3 [endoplasmic reticulum]

4559. KLMA 80005 M9 cycle accumulation sec acc kar2p complex
   110 H2O[endoplasmic reticulum] + 110 ATP [endoplasmic reticulum] + KLMA_80005_M9_misf2 [endoplasmic reticulum] -> 110 H+[endoplasmic reticulum] + 110 phosphate [endoplasmic reticulum] + 110 ADP [endoplasmic reticulum] + KLMA_80005_M9_misfolding_acc [endoplasmic reticulum]

4560. KLMA 80006 ERAD misfold sec Kar2p complex
   14 H2O[endoplasmic reticulum] + 14 ATP [endoplasmic reticulum] + KLMA_80006 [endoplasmic reticulum] -> 14 H+[endoplasmic reticulum] + 14 phosphate [endoplasmic reticulum] + 14 ADP [endoplasmic reticulum] + KLMA_80006_misf [endoplasmic reticulum]

4561. KLMA 80006 cycle accumulation sec acc kar2p complex
   140 H2O[endoplasmic reticulum] + 140 ATP [endoplasmic reticulum] + KLMA_80006_misf2 [endoplasmic reticulum] -> 140 H+[endoplasmic reticulum] + 140 phosphate [endoplasmic reticulum] + 140 ADP [endoplasmic reticulum] + KLMA_80006_misfolding_acc [endoplasmic reticulum]

4562. KLMA_80006_COPII_TransM_ERGL1B_sec_Sec12p_Sar1p_Sec23p_Sec24p_Bet1p_Bos1p_complex Pre budding complex forming for soluble proteins
   H2O[endoplasmic reticulum] + GTP [endoplasmic reticulum] + KLMA_80006 [endoplasmic reticulum] -> H+[endoplasmic reticulum] + GDP [endoplasmic reticulum] + phosphate [endoplasmic reticulum] + KLMA_80006_COP_coated [endoplasmic reticulum]

4563. KLMA_80006_COPII_common_ERGLA_Sec12p_Sar1p_Sec23p_Sec24p_Erv29p COPII formation
   KLMA_80006_COP_coated [endoplasmic reticulum] -> KLMA 80006 COP coated [cytoplasm]

4564. KLMA_80006_COPII_common_ERGLA_Ypt1p_Uso1p_bug1p_Bet3p_Bet5p_Trs20p_Trs23p_Trs31p_Trs33p COPII fusion
   H2O [cytoplasm] + GTP [cytoplasm] + KLMA 80006 COP coated [cytoplasm] -> H+ [cytoplasm] + phosphate [cytoplasm] + GDP [cytoplasm] + KLMA_80006[Golgi] [Golgi]

4565. KLMA 80007 ERAD misfold sec Kar2p complex
   14 H2O[endoplasmic reticulum] + 14 ATP [endoplasmic reticulum] + KLMA_80007 [endoplasmic reticulum] -> 14 H+[endoplasmic reticulum] + 14 phosphate [endoplasmic reticulum] + 14 ADP [endoplasmic reticulum] + KLMA_80007_misf [endoplasmic reticulum]

4566. KLMA 80007 cycle accumulation sec acc kar2p complex
   140 H2O[endoplasmic reticulum] + 140 ATP [endoplasmic reticulum] + KLMA_80007_misf2 [endoplasmic reticulum] -> 140 H+[endoplasmic reticulum] + 140 phosphate [endoplasmic reticulum] + 140 ADP [endoplasmic reticulum] + KLMA_80007_misfolding_acc [endoplasmic reticulum]

4567. KLMA_80007_COPII_TransM_ERGL1B_sec_Sec12p_Sar1p_Sec23p_Sec24p_Bet1p_Bos1p_complex Pre budding complex forming for soluble proteins
   H2O[endoplasmic reticulum] + GTP [endoplasmic reticulum] + KLMA_80007 [endoplasmic reticulum] -> H+[endoplasmic reticulum] + GDP [endoplasmic reticulum] + phosphate [endoplasmic reticulum] + KLMA_80007_COP_coated [endoplasmic reticulum]

4568. KLMA_80007_COPII_common_ERGLA_Sec12p_Sar1p_Sec23p_Sec24p_Erv29p COPII formation
   KLMA_80007_COP_coated [endoplasmic reticulum] -> KLMA 80007 COP coated [cytoplasm]

4569. KLMA_80007_COPII_common_ERGLA_Ypt1p_Uso1p_bug1p_Bet3p_Bet5p_Trs20p_Trs23p_Trs31p_Trs33p COPII fusion
   H2O [cytoplasm] + GTP [cytoplasm] + KLMA 80007 COP coated [cytoplasm] -> H+ [cytoplasm] + phosphate [cytoplasm] + GDP [cytoplasm] + KLMA_80007[Golgi] [Golgi]

4570. KLMA_80015_ERNG_FLI_NG_Cwh41p_complex ER Glycan trimming I
   3 H2O[endoplasmic reticulum] + KLMA_80015_G3M9 [endoplasmic reticulum] -> 3 D-glucose[endoplasmic reticulum] + KLMA_80015_G2M9 [endoplasmic reticulum]

4571. KLMA_80015_ERNG_FLII_NG_Rot2p_complex ER Glycan trimming II
   3 H2O[endoplasmic reticulum] + KLMA_80015_G2M9 [endoplasmic reticulum] -> 3 D-glucose[endoplasmic reticulum] + KLMA_80015_G1M9 [endoplasmic reticulum]

4572. KLMA_80015_ERNG_FLIII_NG_Rot2p_complex ER Glycan trimming III
   3 H2O[endoplasmic reticulum] + KLMA_80015_G1M9 [endoplasmic reticulum] -> 3 D-glucose[endoplasmic reticulum] + KLMA_80015_M9 [endoplasmic reticulum]

4573. KLMA_80015_ERNG_FLIV_NG_Mns1p_complex ER demanosylation I
   3 H2O[endoplasmic reticulum] + KLMA_80015_M9 [endoplasmic reticulum] -> 3 D-mannose [endoplasmic reticulum] + KLMA_80015_M8 [endoplasmic reticulum]

4574. KLMA_80015_M8_COPII_TransM_ERGL1B_sec_Sec12p_Sar1p_Sec23p_Sec24p_Bet1p_Bos1p_complex Pre budding complex forming for soluble proteins
   H2O[endoplasmic reticulum] + GTP [endoplasmic reticulum] + KLMA_80015_M8 [endoplasmic reticulum] -> H+[endoplasmic reticulum] + GDP [endoplasmic reticulum] + phosphate [endoplasmic reticulum] + KLMA_80015_M8_COP_coated [endoplasmic reticulum]

4575. KLMA_80015_M8_COPII_common_ERGLA_Sec12p_Sar1p_Sec23p_Sec24p_Erv29p COPII formation
   KLMA_80015_M8_COP_coated [endoplasmic reticulum] -> KLMA 80015 M8 COP coated [cytoplasm]

4576. KLMA_80015_M8_COPII_common_ERGLA_Ypt1p_Uso1p_bug1p_Bet3p_Bet5p_Trs20p_Trs23p_Trs31p_Trs33p COPII fusion
   H2O [cytoplasm] + GTP [cytoplasm] + KLMA 80015 M8 COP coated [cytoplasm] -> H+ [cytoplasm] + phosphate [cytoplasm] + GDP [cytoplasm] + KLMA 80015 M8[Golgi] [Golgi]

4577. KLMA 80015 M9 ERAD misfold sec Kar2p complex
   15 H2O[endoplasmic reticulum] + 15 ATP [endoplasmic reticulum] + KLMA_80015_M9 [endoplasmic reticulum] -> 15 H+[endoplasmic reticulum] + 15 phosphate [endoplasmic reticulum] + 15 ADP [endoplasmic reticulum] + KLMA_80015_M9_misf [endoplasmic reticulum]

4578. KLMA_80015_M9_ER demanosylation_s_ERAD3A_sec_Mns1p_complex
   3 H2O[endoplasmic reticulum] + KLMA_80015_M9_misf_G1 [endoplasmic reticulum] -> 3 D-mannose [endoplasmic reticulum] + KLMA_80015_M9_misf_G2 [endoplasmic reticulum]

4579. KLMA_80015_M9_ERNG_FL_NG_Htm1p_Pdi1P complex ER demanosylation
   3 H2O[endoplasmic reticulum] + KLMA_80015_M9_misf_G2 [endoplasmic reticulum] -> 3 D-mannose [endoplasmic reticulum] + KLMA_80015_M9_misf_G3 [endoplasmic reticulum]

4580. KLMA 80015 M9 cycle accumulation sec acc kar2p complex
   150 H2O[endoplasmic reticulum] + 150 ATP [endoplasmic reticulum] + KLMA_80015_M9_misf2 [endoplasmic reticulum] -> 150 H+[endoplasmic reticulum] + 150 phosphate [endoplasmic reticulum] + 150 ADP [endoplasmic reticulum] + KLMA_80015_M9_misfolding_acc [endoplasmic reticulum]

4581. KLMA 80021 ERAD misfold sec Kar2p complex
   20 H2O[endoplasmic reticulum] + 20 ATP [endoplasmic reticulum] + KLMA_80021 [endoplasmic reticulum] -> 20 H+[endoplasmic reticulum] + 20 phosphate [endoplasmic reticulum] + 20 ADP [endoplasmic reticulum] + KLMA_80021_misf [endoplasmic reticulum]

4582. KLMA_60281_GPI_the luminal part of the protein is attached to a GPI anchor via a phosphoethanolaminethe luminal part of the protein is attached to a GPI anchor via a phosphoethanolamine_GPIR_complex
   6-O-2-O-((2-aminoethyl)phosphoryl)-alpha-D-mannosyl-(1-2)-{alpha-D-mannosyl-2-O-((2-aminoethyl)phosphoryl)-(1-2)-alpha-D-mannosyl-(1-6)-2-O-((2-aminoethyl)phosphoryl)-alpha-D-mannosyl-(1-4)-alpha-D-glucosaminyl}-O-acyl-1-phosphatidyl-1D-myo-inositol [endoplasmic reticulum] + KLMA_60281 [endoplasmic reticulum] -> H2O[endoplasmic reticulum] + KLMA_60281_GPI_G1 [endoplasmic reticulum]

4583. KLMA_60281_GPI_removes the acyl chain from the inositol_Bst1p
   KLMA_60281_GPI_G1 [endoplasmic reticulum] -> palmitate [endoplasmic reticulum membrane] + KLMA_60281_GPI_G2 [endoplasmic reticulum]

4584. KLMA 80021 cycle accumulation sec acc kar2p complex
   200 H2O[endoplasmic reticulum] + 200 ATP [endoplasmic reticulum] + KLMA_80021_misf2 [endoplasmic reticulum] -> 200 H+[endoplasmic reticulum] + 200 phosphate [endoplasmic reticulum] + 200 ADP [endoplasmic reticulum] + KLMA_80021_misfolding_acc [endoplasmic reticulum]

4585. KLMA_80021_COPII_TransM_ERGL1B_sec_Sec12p_Sar1p_Sec23p_Sec24p_Bet1p_Bos1p_complex Pre budding complex forming for soluble proteins
   H2O[endoplasmic reticulum] + GTP [endoplasmic reticulum] + KLMA_80021 [endoplasmic reticulum] -> H+[endoplasmic reticulum] + GDP [endoplasmic reticulum] + phosphate [endoplasmic reticulum] + KLMA_80021_COP_coated [endoplasmic reticulum]

4586. KLMA_80021_COPII_common_ERGLA_Sec12p_Sar1p_Sec23p_Sec24p_Erv29p COPII formation
   KLMA_80021_COP_coated [endoplasmic reticulum] -> KLMA 80021 COP coated [cytoplasm]

4587. KLMA_80021_COPII_common_ERGLA_Ypt1p_Uso1p_bug1p_Bet3p_Bet5p_Trs20p_Trs23p_Trs31p_Trs33p COPII fusion
   H2O [cytoplasm] + GTP [cytoplasm] + KLMA 80021 COP coated [cytoplasm] -> H+ [cytoplasm] + phosphate [cytoplasm] + GDP [cytoplasm] + KLMA_80021[Golgi] [Golgi]

4588. KLMA_80037_OG_M1_ERNG_FLI_NG_Cwh41p_complex ER Glycan trimming I
   5 H2O[endoplasmic reticulum] + KLMA_80037_OG_M1_G3M9 [endoplasmic reticulum] -> 5 D-glucose[endoplasmic reticulum] + KLMA_80037_OG_M1_G2M9 [endoplasmic reticulum]

4589. KLMA_80037_OG_M1_ERNG_FLII_NG_Rot2p_complex ER Glycan trimming II
   5 H2O[endoplasmic reticulum] + KLMA_80037_OG_M1_G2M9 [endoplasmic reticulum] -> 5 D-glucose[endoplasmic reticulum] + KLMA_80037_OG_M1_G1M9 [endoplasmic reticulum]

4590. KLMA_80037_OG_M1_ERNG_FLIII_NG_Rot2p_complex ER Glycan trimming III
   5 H2O[endoplasmic reticulum] + KLMA_80037_OG_M1_G1M9 [endoplasmic reticulum] -> 5 D-glucose[endoplasmic reticulum] + KLMA_80037_OG_M1_M9 [endoplasmic reticulum]

4591. KLMA_80037_OG_M1_ERNG_FLIV_NG_Mns1p_complex ER demanosylation I
   5 H2O[endoplasmic reticulum] + KLMA_80037_OG_M1_M9 [endoplasmic reticulum] -> 5 D-mannose [endoplasmic reticulum] + KLMA_80037_OG_M1_M8 [endoplasmic reticulum]

4592. KLMA_80037_OG_M1_M8_COPII_TransM_ERGL1B_sec_Sec12p_Sar1p_Sec23p_Sec24p_Bet1p_Bos1p_complex Pre budding complex forming for soluble proteins
   H2O[endoplasmic reticulum] + GTP [endoplasmic reticulum] + KLMA_80037_OG_M1_M8 [endoplasmic reticulum] -> H+[endoplasmic reticulum] + GDP [endoplasmic reticulum] + phosphate [endoplasmic reticulum] + KLMA_80037_OG_M1_M8_COP_coated [endoplasmic reticulum]

4593. KLMA_80037_OG_M1_M8_COPII_common_ERGLA_Sec12p_Sar1p_Sec23p_Sec24p_Erv29p COPII formation
   KLMA_80037_OG_M1_M8_COP_coated [endoplasmic reticulum] -> KLMA 80037 OG M1 M8 COP coated [cytoplasm]

4594. KLMA_80037_OG_M1_M8_COPII_common_ERGLA_Ypt1p_Uso1p_bug1p_Bet3p_Bet5p_Trs20p_Trs23p_Trs31p_Trs33p COPII fusion
   H2O [cytoplasm] + GTP [cytoplasm] + KLMA 80037 OG M1 M8 COP coated [cytoplasm] -> H+ [cytoplasm] + phosphate [cytoplasm] + GDP [cytoplasm] + KLMA 80037 OG M1 M8[Golgi] [Golgi]

4595. KLMA 80037 OG M1 M9 ERAD misfold sec Kar2p complex
   14 H2O[endoplasmic reticulum] + 14 ATP [endoplasmic reticulum] + KLMA_80037_OG_M1_M9 [endoplasmic reticulum] -> 14 H+[endoplasmic reticulum] + 14 phosphate [endoplasmic reticulum] + 14 ADP [endoplasmic reticulum] + KLMA_80037_OG_M1_M9_misf [endoplasmic reticulum]

4596. KLMA_80037_OG_M1_M9_ER demanosylation_s_ERAD3A_sec_Mns1p_complex
   5 H2O[endoplasmic reticulum] + KLMA_80037_OG_M1_M9_misf_G1 [endoplasmic reticulum] -> 5 D-mannose [endoplasmic reticulum] + KLMA_80037_OG_M1_M9_misf_G2 [endoplasmic reticulum]

4597. KLMA_80037_OG_M1_M9_ERNG_FL_NG_Htm1p_Pdi1P complex ER demanosylation
   5 H2O[endoplasmic reticulum] + KLMA_80037_OG_M1_M9_misf_G2 [endoplasmic reticulum] -> 5 D-mannose [endoplasmic reticulum] + KLMA_80037_OG_M1_M9_misf_G3 [endoplasmic reticulum]

4598. KLMA 80037 OG M1 M9 cycle accumulation sec acc kar2p complex
   140 H2O[endoplasmic reticulum] + 140 ATP [endoplasmic reticulum] + KLMA_80037_OG_M1_M9_misf2 [endoplasmic reticulum] -> 140 H+[endoplasmic reticulum] + 140 phosphate [endoplasmic reticulum] + 140 ADP [endoplasmic reticulum] + KLMA_80037_OG_M1_M9_misfolding_acc [endoplasmic reticulum]

4599. KLMA 80045 ERAD misfold sec Kar2p complex
   7 H2O[endoplasmic reticulum] + 7 ATP [endoplasmic reticulum] + KLMA_80045 [endoplasmic reticulum] -> 7 H+[endoplasmic reticulum] + 7 phosphate [endoplasmic reticulum] + 7 ADP [endoplasmic reticulum] + KLMA_80045_misf [endoplasmic reticulum]

4600. KLMA 80045 cycle accumulation sec acc kar2p complex
   70 H2O[endoplasmic reticulum] + 70 ATP [endoplasmic reticulum] + KLMA_80045_misf2 [endoplasmic reticulum] -> 70 H+[endoplasmic reticulum] + 70 phosphate [endoplasmic reticulum] + 70 ADP [endoplasmic reticulum] + KLMA_80045_misfolding_acc [endoplasmic reticulum]

4601. KLMA_80045_s_COPII_normal_ERGL1A_sec_Sec12p_Sar1p_Sec23p_Sec24p_Erv29p_Bet1p_Bos1p_complex Pre budding complex forming for soluble proteins
   H2O[endoplasmic reticulum] + GTP [endoplasmic reticulum] + KLMA_80045 [endoplasmic reticulum] -> H+[endoplasmic reticulum] + GDP [endoplasmic reticulum] + phosphate [endoplasmic reticulum] + KLMA_80045_COP_coated [endoplasmic reticulum]

4602. KLMA_80045_COPII_common_ERGLA_Sec12p_Sar1p_Sec23p_Sec24p_Erv29p COPII formation
   KLMA_80045_COP_coated [endoplasmic reticulum] -> KLMA 80045 COP coated [cytoplasm]

4603. KLMA_80045_COPII_common_ERGLA_Ypt1p_Uso1p_bug1p_Bet3p_Bet5p_Trs20p_Trs23p_Trs31p_Trs33p COPII fusion
   H2O [cytoplasm] + GTP [cytoplasm] + KLMA 80045 COP coated [cytoplasm] -> H+ [cytoplasm] + phosphate [cytoplasm] + GDP [cytoplasm] + KLMA_80045[Golgi] [Golgi]

4604. KLMA_80049_ERNG_FLI_NG_Cwh41p_complex ER Glycan trimming I
   3 H2O[endoplasmic reticulum] + KLMA_80049_G3M9 [endoplasmic reticulum] -> 3 D-glucose[endoplasmic reticulum] + KLMA_80049_G2M9 [endoplasmic reticulum]

4605. KLMA_80049_ERNG_FLII_NG_Rot2p_complex ER Glycan trimming II
   3 H2O[endoplasmic reticulum] + KLMA_80049_G2M9 [endoplasmic reticulum] -> 3 D-glucose[endoplasmic reticulum] + KLMA_80049_G1M9 [endoplasmic reticulum]

4606. KLMA_80049_ERNG_FLIII_NG_Rot2p_complex ER Glycan trimming III
   3 H2O[endoplasmic reticulum] + KLMA_80049_G1M9 [endoplasmic reticulum] -> 3 D-glucose[endoplasmic reticulum] + KLMA_80049_M9 [endoplasmic reticulum]

4607. KLMA_80049_ERNG_FLIV_NG_Mns1p_complex ER demanosylation I
   3 H2O[endoplasmic reticulum] + KLMA_80049_M9 [endoplasmic reticulum] -> 3 D-mannose [endoplasmic reticulum] + KLMA_80049_M8 [endoplasmic reticulum]

4608. KLMA_80049_M8_COPII_TransM_ERGL1B_sec_Sec12p_Sar1p_Sec23p_Sec24p_Bet1p_Bos1p_complex Pre budding complex forming for soluble proteins
   H2O[endoplasmic reticulum] + GTP [endoplasmic reticulum] + KLMA_80049_M8 [endoplasmic reticulum] -> H+[endoplasmic reticulum] + GDP [endoplasmic reticulum] + phosphate [endoplasmic reticulum] + KLMA_80049_M8_COP_coated [endoplasmic reticulum]

4609. KLMA_80049_M8_COPII_common_ERGLA_Sec12p_Sar1p_Sec23p_Sec24p_Erv29p COPII formation
   KLMA_80049_M8_COP_coated [endoplasmic reticulum] -> KLMA 80049 M8 COP coated [cytoplasm]

4610. KLMA_80049_M8_COPII_common_ERGLA_Ypt1p_Uso1p_bug1p_Bet3p_Bet5p_Trs20p_Trs23p_Trs31p_Trs33p COPII fusion
   H2O [cytoplasm] + GTP [cytoplasm] + KLMA 80049 M8 COP coated [cytoplasm] -> H+ [cytoplasm] + phosphate [cytoplasm] + GDP [cytoplasm] + KLMA 80049 M8[Golgi] [Golgi]

4611. KLMA 80049 M9 ERAD misfold sec Kar2p complex
   13 H2O[endoplasmic reticulum] + 13 ATP [endoplasmic reticulum] + KLMA_80049_M9 [endoplasmic reticulum] -> 13 H+[endoplasmic reticulum] + 13 phosphate [endoplasmic reticulum] + 13 ADP [endoplasmic reticulum] + KLMA_80049_M9_misf [endoplasmic reticulum]

4612. KLMA_80049_M9_ER demanosylation_s_ERAD3A_sec_Mns1p_complex
   3 H2O[endoplasmic reticulum] + KLMA_80049_M9_misf_G1 [endoplasmic reticulum] -> 3 D-mannose [endoplasmic reticulum] + KLMA_80049_M9_misf_G2 [endoplasmic reticulum]

4613. KLMA_80049_M9_ERNG_FL_NG_Htm1p_Pdi1P complex ER demanosylation
   3 H2O[endoplasmic reticulum] + KLMA_80049_M9_misf_G2 [endoplasmic reticulum] -> 3 D-mannose [endoplasmic reticulum] + KLMA_80049_M9_misf_G3 [endoplasmic reticulum]

4614. KLMA 80049 M9 cycle accumulation sec acc kar2p complex
   130 H2O[endoplasmic reticulum] + 130 ATP [endoplasmic reticulum] + KLMA_80049_M9_misf2 [endoplasmic reticulum] -> 130 H+[endoplasmic reticulum] + 130 phosphate [endoplasmic reticulum] + 130 ADP [endoplasmic reticulum] + KLMA_80049_M9_misfolding_acc [endoplasmic reticulum]

4615. KLMA 80054 ERAD misfold sec Kar2p complex
   14 H2O[endoplasmic reticulum] + 14 ATP [endoplasmic reticulum] + KLMA_80054 [endoplasmic reticulum] -> 14 H+[endoplasmic reticulum] + 14 phosphate [endoplasmic reticulum] + 14 ADP [endoplasmic reticulum] + KLMA_80054_misf [endoplasmic reticulum]

4616. KLMA 80054 cycle accumulation sec acc kar2p complex
   140 H2O[endoplasmic reticulum] + 140 ATP [endoplasmic reticulum] + KLMA_80054_misf2 [endoplasmic reticulum] -> 140 H+[endoplasmic reticulum] + 140 phosphate [endoplasmic reticulum] + 140 ADP [endoplasmic reticulum] + KLMA_80054_misfolding_acc [endoplasmic reticulum]

4617. KLMA_80054_COPII_TransM_ERGL1B_sec_Sec12p_Sar1p_Sec23p_Sec24p_Bet1p_Bos1p_complex Pre budding complex forming for soluble proteins
   H2O[endoplasmic reticulum] + GTP [endoplasmic reticulum] + KLMA_80054 [endoplasmic reticulum] -> H+[endoplasmic reticulum] + GDP [endoplasmic reticulum] + phosphate [endoplasmic reticulum] + KLMA_80054_COP_coated [endoplasmic reticulum]

4618. KLMA_80054_COPII_common_ERGLA_Sec12p_Sar1p_Sec23p_Sec24p_Erv29p COPII formation
   KLMA_80054_COP_coated [endoplasmic reticulum] -> KLMA 80054 COP coated [cytoplasm]

4619. KLMA_80054_COPII_common_ERGLA_Ypt1p_Uso1p_bug1p_Bet3p_Bet5p_Trs20p_Trs23p_Trs31p_Trs33p COPII fusion
   H2O [cytoplasm] + GTP [cytoplasm] + KLMA 80054 COP coated [cytoplasm] -> H+ [cytoplasm] + phosphate [cytoplasm] + GDP [cytoplasm] + KLMA_80054[Golgi] [Golgi]

4620. KLMA_80062_ERNG_FLI_NG_Cwh41p_complex ER Glycan trimming I
   H2O[endoplasmic reticulum] + KLMA_80062_G3M9 [endoplasmic reticulum] -> D-glucose[endoplasmic reticulum] + KLMA_80062_G2M9 [endoplasmic reticulum]

4621. KLMA_80062_ERNG_FLII_NG_Rot2p_complex ER Glycan trimming II
   H2O[endoplasmic reticulum] + KLMA_80062_G2M9 [endoplasmic reticulum] -> D-glucose[endoplasmic reticulum] + KLMA_80062_G1M9 [endoplasmic reticulum]

4622. KLMA_80062_ERNG_FLIII_NG_Rot2p_complex ER Glycan trimming III
   H2O[endoplasmic reticulum] + KLMA_80062_G1M9 [endoplasmic reticulum] -> D-glucose[endoplasmic reticulum] + KLMA_80062_M9 [endoplasmic reticulum]

4623. KLMA_80062_ERNG_FLIV_NG_Mns1p_complex ER demanosylation I
   H2O[endoplasmic reticulum] + KLMA_80062_M9 [endoplasmic reticulum] -> D-mannose [endoplasmic reticulum] + KLMA_80062_M8 [endoplasmic reticulum]

Subsystem: Transport